A KEGG organism pathway
Organism: Treponema pallidum subsp. pertenue SamoaD (Prokaryotes > Bacteria > Spirochaetota > Treponema)
Projected from a reference pathway through KEGG orthologs, so not all of it need apply to this organism.

[Genes]
TPESAMD_0279: bifunctional cytidylate kinase/ribosomal protein S1 [K02945]
rpsB (TPESAMD_0606): ribosomal protein S2 [K02967]
rpsC (TPESAMD_0195): ribosomal protein S3 [K02982]
rpsD (TPESAMD_0306): ribosomal protein S4 [K02986]
rpsE (TPESAMD_0206): ribosomal protein S5 [K02988]
rpsF (TPESAMD_0063): ribosomal protein S6 [K02990]
rpsG (TPESAMD_0244): ribosomal protein S7 [K02992]
rpsH (TPESAMD_0203): ribosomal protein S8 [K02994]
rpsI (TPESAMD_1024): ribosomal protein S9 [K02996]
rpsJ (TPESAMD_0188): ribosomal protein S10 [K02946]
rpsK (TPESAMD_0211): ribosomal protein S11 [K02948]
rpsL (TPESAMD_0243): ribosomal protein S12 [K02950]
rpsM (TPESAMD_0210): ribosomal protein S13 [K02952]
rpsN (TPESAMD_0202): ribosomal protein S14 [K02954]
rpsO (TPESAMD_0887): ribosomal protein S15 [K02956]
rpsP (TPESAMD_0905): ribosomal protein S16 [K02959]
rpsQ (TPESAMD_0198): ribosomal protein S17 [K02961]
rpsR (TPESAMD_0061): ribosomal protein S18 [K02963]
rpsS (TPESAMD_0193): ribosomal protein S19 [K02965]
rpsU (TPESAMD_0758): ribosomal protein S21 [K02970]
rplA (TPESAMD_0238): ribosomal protein L1 [K02863]
rplB (TPESAMD_0192): ribosomal protein L2 [K02886]
rplC (TPESAMD_0189): ribosomal protein L3 [K02906]
rplD (TPESAMD_0190): ribosomal protein L4 [K02926]
rplE (TPESAMD_0201): ribosomal protein L5 [K02931]
rplF (TPESAMD_0204): putative ribosomal protein L6 [K02933]
rplL (TPESAMD_0240): ribosomal protein L7/L12 [K02935]
rplI (TPESAMD_0060): ribosomal protein L9 [K02939]
rplJ (TPESAMD_0239): ribosomal protein L10 [K02864]
rplK (TPESAMD_0237): ribosomal protein L11 [K02867]
rplM (TPESAMD_1025): ribosomal protein L13 [K02871]
rplN (TPESAMD_0199): ribosomal protein L14 [K02874]
rplO (TPESAMD_0207): ribosomal protein L15 [K02876]
rplP (TPESAMD_0196): ribosomal protein L16 [K02878]
rplQ (TPESAMD_0213): ribosomal protein L17 [K02879]
rplR (TPESAMD_0205): ribosomal protein L18 [K02881]
rplS (TPESAMD_0909): ribosomal protein L19 [K02884]
rplT (TPESAMD_0848): ribosomal protein L20 [K02887]
rplU (TPESAMD_0745): ribosomal protein L21 [K02888]
rplV (TPESAMD_0194): ribosomal protein L22 [K02890]
rplW (TPESAMD_0191): ribosomal protein L23 [K02892]
rplX (TPESAMD_0200): ribosomal protein L24 [K02895]
TPESAMD_0372: ribosomal 5S rRNA E-loop binding protein Ctc/L25/TL5 [K02897]
rpmA (TPESAMD_0743): ribosomal protein L27 [K02899]
rpmB (TPESAMD_0362): ribosomal protein L28 [K02902]
rpmC (TPESAMD_0197): putative ribosomal protein L29 [K02904]
rpmD (TPESAMD_0206a): ribosomal protein L30 [K02907]
rpmE (TPESAMD_0255): ribosomal protein L31 [K02909]
rpmF (TPESAMD_0807): ribosomal protein L32 [K02911]
rpmG (TPESAMD_0234): ribosomal protein L33 [K02913]
rpmH (TPESAMD_0951): ribosomal protein L34 [K02914]
rpmI (TPESAMD_0849): ribosomal protein L35 [K02916]
rpmJ (TPESAMD_0209): ribosomal protein L36 [K02919]
rrs1 (TPESAMD_r0001): 16S ribosomal RNA [K01977]
rrs2 (TPESAMD_r0004): 16S ribosomal RNA [K01977]
rrl1 (TPESAMD_r0002): 23S ribosomal RNA [K01980]
rrl2 (TPESAMD_r0005): 23S ribosomal RNA [K01980]
rrf1 (TPESAMD_r0003): 5S ribosomal RNA [K01985]
rrf2 (TPESAMD_r0006): 5S ribosomal RNA [K01985]

The pathway described above: Ribosome - Treponema pallidum subsp. pertenue SamoaD
KEGG pathway tpm03010
Class: Genetic Information Processing > Translation
